Terpenoid backbone biosynthesis in an organism or community that the file does not name
Subsystem of SRR9205541.asm1 (Gibbons-Lab/2021_microbiome_course_data), a genome-scale metabolic model of an organism or community that the file does not name. It holds 4 reactions and 3 genes.
The model file names no subsystems; reactions are grouped by the subsystem or pathway that their identifiers have in BiGG, VMH, KEGG or MetaCyc, so a group may be only a fragment of its pathway.

1. Geranylgeranyltranstransferase, EC 2.5.1.81
   Geranylgeranyl diphosphate + Isopentenyl diphosphate → All trans Pentaprenyl diphosphate + Diphosphate  (cytosol)
   Genes: k141_30_108 or k141_60_37

2. Trans pentaprenyltranstransferase, EC 2.5.1.-
   Isopentenyl diphosphate + All trans Pentaprenyl diphosphate → All trans Hexaprenyl diphosphate + Diphosphate  (cytosol)
   Genes: k141_30_108

3. MECDPDH4E
   2-C-methyl-D-erythritol 2,4-cyclodiphosphate + Reduced ferredoxin + H+ ⇌ Oxidized ferredoxin + 1-hydroxy-2-methyl-2-(E)-butenyl 4-diphosphate + H2O  (cytosol)
   Genes: k141_60_46

4. 2C-methyl-D-erythritol 2,4 cyclodiphosphate dehydratase
   2-C-methyl-D-erythritol 2,4-cyclodiphosphate + NADPH → 1-hydroxy-2-methyl-2-(E)-butenyl 4-diphosphate + H2O + NADP+  (cytosol)
   Genes: k141_60_46